Glycine, serine and threonine metabolism in an organism or community that the file does not name
Subsystem of 355277.4.JB197 (O2U/Lepto-Gluc-Metab), a genome-scale metabolic model of an organism or community that the file does not name. It holds 17 reactions and 22 genes.
The model file names no subsystems; reactions are grouped by the subsystem or pathway that their identifiers have in BiGG, VMH, KEGG or MetaCyc, so a group may be only a fragment of its pathway.
Identifiers like lbj:LBJ_0538 are KEGG genes, often of other species, which seem to stand in for this genome's matching genes.

1. Aspartate Kinase, EC 2.7.2.4
   ATP + L-Aspartate <=> ADP + 4-Phospho-L-aspartate  (cytosol)
   Genes: lbj:LBJ_0538

2. Aspartate-Semialdehyde Dehydrogenase, EC 1.2.1.11
   4-Phospho-L-aspartate + NADPH + H+ <=> L-Aspartate4-semialdehyde + NADP + Phosphate  (cytosol)
   Genes: lbj:LBJ_4255

3. Homoserine Dehydrogenase, EC 1.1.1.3
   NAD + L-Homoserine <=> NADH + H+ + L-Aspartate4-semialdehyde  (cytosol)
   Genes: lbj:LBJ_2852

4. Homoserine Dehydrogenase, EC 1.1.1.3
   NADP + L-Homoserine <=> NADPH + H+ + L-Aspartate4-semialdehyde  (cytosol)
   Genes: lbj:LBJ_2852

5. R09800, EC 3.5.4.44
   Ectoine + H2O <=> (2S)-2-acetamido-4-aminobutanoate  (cytosol)
   Genes: gai:IMCC3135_07185 or htq:FRZ44_08400

6. 3Php Transaminase, EC 2.6.1.52
   phosphoserine + 2-Oxoglutarate <=> 3-Phosphonooxypyruvate + L-Glutamate  (cytosol)
   Genes: lbj:LBJ_2753

7. Phosphoglycerate Dehydrogenase, EC 1.1.1.95
   3-Phosphoglycerate + NAD <=> NADH + H+ + 3-Phosphonooxypyruvate  (cytosol)
   Genes: lbj:LBJ_1496 or lwl:FHG68_08430

8. Aminoacetone:Oxygen Oxidoreductase(Deaminating), EC 1.4.3.21, 1.4.3.4
   Aminoacetone + H2O + O2 => NH3 + H2O2 + 2-Oxopropanal  (cytosol)
   Genes: pgs:CPT03_09920 or cthe:Chro_2389

9. ATP:L-homoserine O-phosphotransferase, EC 2.7.1.39
   ATP + L-Homoserine => ADP + H+ + O-Phospho-L-homoserine  (cytosol)
   Genes: lbj:LBJ_1878

10. O-Phospho-L-homoserine phospho-lyase (adding water), EC 4.2.3.1, 4.2.99.2
   O-Phospho-L-homoserine + H2O => L-Threonine + Phosphate  (cytosol)
   Genes: lbj:LBJ_2549

11. L-O-Phosphoserine phosphohydrolase, EC 3.1.3.3
   H2O + phosphoserine => Phosphate + L-Serine  (cytosol)
   Genes: lbj:LBJ_1868

12. Tryptophan Synthase, EC 4.2.1.20
   L-Serine + Indoleglycerol phosphate <=> H2O + L-Tryptophan + Glyceraldehyde3-phosphate  (cytosol)
   Genes: lbj:LBJ_0914 or lbj:LBJ_0913

13. Cdp-Diacylglycerol:L-Serine 3-Phosphatidyltransferase, EC 2.7.8.8
   CDP-diacylglycerol + L-Serine <=> CMP + H+ + ps_BS  (cytosol)
   Genes: lbj:LBJ_1981

14. 5,10-Methylenetetrahydrofolate:glycine hydroxymethyltransferase, EC 2.1.2.1
   L-Serine + Tetrahydrofolate <=> H2O + Glycine + 5-10-Methylenetetrahydrofolate  (cytosol)
   Genes: lbj:LBJ_2130

15. Glycine-Cleavage Complex (Lipoylprotein), Mitochondrial, EC 1.4.4.2
   Glycine + H+ + Lipoylprotein <=> S-Aminomethyldihydrolipoylprotein + CO2  (cytosol)
   Genes: lbj:LBJ_2732

16. S-Aminomethyldihydrolipoylprotein:(6S)-Tetrahydrofolate Aminomethyltransferase (Ammonia-Forming), EC 2.1.2.10
   Tetrahydrofolate + S-Aminomethyldihydrolipoylprotein <=> NH3 + 5-10-Methylenetetrahydrofolate + Dihydrolipolprotein  (cytosol)
   Genes: lbj:LBJ_2730

17. dihydrolipoylprotein:NAD+ oxidoreductase, EC 1.8.1.4
   Dihydrolipolprotein + NAD <=> Lipoylprotein + NADH + H+  (cytosol)
   Genes: lbj:LBJ_2124 or lbj:LBJ_2037 or lbl:LBL_1389

Genes: lbj:LBJ_2124, lbj:LBJ_2037, lbl:LBL_1389, lbj:LBJ_0914, lbj:LBJ_0913, lbj:LBJ_2549, lbj:LBJ_4255, lbj:LBJ_0538, lbj:LBJ_1981, gai:IMCC3135_07185, htq:FRZ44_08400, lbj:LBJ_2130, lbj:LBJ_2732, lbj:LBJ_2753, pgs:CPT03_09920, cthe:Chro_2389, lbj:LBJ_1496, lwl:FHG68_08430, lbj:LBJ_2852, lbj:LBJ_1878, lbj:LBJ_1868, lbj:LBJ_2730